Organism: Mus musculus
Category: Metabolic

Summary
A triglyceride (TG, triacylglycerol, TAG, or triacylglyceride) is an ester derived from glycerol and three fatty acids. Triglycerides are the main constituents of body fat in humans and other animals, as well as vegetable fat. They are also present in the blood to enable the bidirectional transference of adipose fat and blood glucose from the liver, and are a major component of human skin oils (Wikipedia). De novo biosynthesis of triglycerides is also known as the phosphatidic acid pathway, and it is mainly associated with the liver and adipose tissue. All membrane-localized enzymes are coloured dark green in the image. First, dihydroxyacetone phosphate (or glycerone phosphate) from glycolysis is used by the cytosolic enzyme glycerol-3-phosphate dehydrogenase [NAD(+)] to synthesize sn-glycerol 3-phosphate. Second, the mitochondrial outer membrane enzyme glycerol-3-phosphate acyltransferase esterifies an acyl-group to the sn-1 position of sn-glycerol 3-phosphate to form 1-acyl-sn-glycerol 3-phosphate (lysophosphatidic acid or LPA). The next three steps are localized to the endoplasmic reticulum membrane. The enzyme 1-acyl-sn-glycerol-3-phosphate acyltransferase converts LPA into phosphatidic acid (1,2-diacyl-sn-glycerol 3-phosphate) by esterifying an acyl-group to the sn-2 position of the glycerol backbone. Next, magnesium-dependent phosphatidate phosphatase catalyzes the conversion of phosphatidic acid into diacylglycerol. Last, the enzyme diacylglycerol O-acyltransferase synthesizes triacylglycerol from diacylglycerol and a fatty acyl-CoA.

Steps
1. NADH + Dihydroxyacetone phosphate + Hydrogen Ion => NAD + Glycerol 3-phosphate; catalysed by Glycerol-3-phosphate dehydrogenase [NAD(+)], cytoplasmic (Gpd1)
2. Glycerol 3-phosphate + Stearidonoyl-CoA => Coenzyme A + LPA(18:4(6Z,9Z,12Z,15Z)/0:0); catalysed by Glycerol-3-phosphate acyltransferase 1, mitochondrial (Gpam)
3. Transport: LPA(18:4(6Z,9Z,12Z,15Z)/0:0) [Mitochondrial Outer Membrane] => LPA(18:4(6Z,9Z,12Z,15Z)/0:0) [Endoplasmic Reticulum Membrane]
4. Dihomo-gamma-Linolenoyl-CoA + LPA(18:4(6Z,9Z,12Z,15Z)/0:0) => Coenzyme A + PA(18:4(6Z,9Z,12Z,15Z)/20:3(8Z,11Z,14Z)); catalysed by 1-acyl-sn-glycerol-3-phosphate acyltransferase beta (Agpat2)
5. Water + PA(18:4(6Z,9Z,12Z,15Z)/20:3(8Z,11Z,14Z)) => DG(18:4(6Z,9Z,12Z,15Z)/20:3(8Z,11Z,14Z)/0:0) + Phosphate; catalysed by Phosphatidate phosphatase LPIN1 (Lpin1)
6. DG(18:4(6Z,9Z,12Z,15Z)/20:3(8Z,11Z,14Z)/0:0) + Eicosatetraenoyl-CoA => TG(18:4(6Z,9Z,12Z,15Z)/20:3(8Z,11Z,14Z)/20:4(8Z,11Z,14Z,17Z)) + Coenzyme A; catalysed by Diacylglycerol O-acyltransferase 1 (Dgat1)

Linked pathways
Glycolysis via Dihydroxyacetone phosphate

Proteins
Diacylglycerol O-acyltransferase 1 (Dgat1, Q9Z2A7); Glycerol-3-phosphate acyltransferase 1, mitochondrial (Gpam, Q61586); Phosphatidate phosphatase LPIN1 (Lpin1, Q91ZP3); 1-acyl-sn-glycerol-3-phosphate acyltransferase beta (Agpat2, Q8K3K7); Glycerol-3-phosphate dehydrogenase [NAD(+)], cytoplasmic (Gpd1, P13707)

Metabolites
Coenzyme A; DG(18:4(6Z,9Z,12Z,15Z)/20:3(8Z,11Z,14Z)/0:0); Dihomo-gamma-Linolenoyl-CoA; Dihydroxyacetone phosphate; Eicosatetraenoyl-CoA; Glycerol 3-phosphate; Hydrogen Ion; LPA(18:4(6Z,9Z,12Z,15Z)/0:0); NAD; NADH; PA(18:4(6Z,9Z,12Z,15Z)/20:3(8Z,11Z,14Z)); Phosphate; Stearidonoyl-CoA; TG(18:4(6Z,9Z,12Z,15Z)/20:3(8Z,11Z,14Z)/20:4(8Z,11Z,14Z,17Z)); Water

Pathway: De Novo Triacylglycerol Biosynthesis TG(18:4(6Z,9Z,12Z,15Z)/20:3(8Z,11Z,14Z)/20:4(8Z,11Z,14Z,17Z)) (SMP0067345, PW068355)